One subsystem of SRR9222294.asm1 (Gibbons-Lab/2021_microbiome_course_data), a genome-scale metabolic model of an organism or community that the file does not name: 12 reactions and 3 genes.
The model file names no subsystems; reactions are grouped by the subsystem or pathway that their identifiers have in BiGG, VMH, KEGG or MetaCyc, so a group may be only a fragment of its pathway.

1. Stearoyl CoA desaturase  n C180CoA   n C181CoA, EC 1.14.19.1
   H+ + NADPH + O2 + Stearoyl-CoA (n-C18:0CoA) → 2 H2O + NADP+ + Octadecenoyl-CoA (n-C18:1CoA)  (cytosol)

2. Fatty acid  CoA ligase  tetradecenoate, EC 6.2.1.3
   ATP + CoA + Tetradecenoate (n-C14:1) → AMP + Diphosphate + Tetradecenoyl-CoA (n-C14:1CoA)  (cytosol)
   Genes: k79_114_63

3. FAO11
   ATP + 8 CoA + 6 FAD + 7 H2O + Hexadecenoate (n-C16:1) + 7 NAD+ → 8 Acetyl-CoA + AMP + 6 FADH2 + 7 H+ + 7 NADH + Diphosphate  (cytosol)

4. Fatty acid synthase  n C80   lumped reaction, EC 2.3.1.85
   Acetyl-CoA + 8 H+ + 3 Malonyl CoA + 6 NADPH → 3 CO2 + 4 CoA + 2 H2O + 6 NADP+ + Octanoate (n-C8:0)  (cytosol)
   Genes: k79_180_23

5. Fatty acid synthase  n C100, EC 2.3.1.85
   3 H+ + Malonyl CoA + 2 NADPH + Octanoate (n-C8:0) → CO2 + CoA + Decanoate (n-C10:0) + H2O + 2 NADP+  (cytosol)
   Genes: k79_180_23

6. Fatty acid synthase  n C120, EC 2.3.1.85
   Decanoate (n-C10:0) + 3 H+ + Malonyl CoA + 2 NADPH → CO2 + CoA + Dodecanoate (n-C12:0) + H2O + 2 NADP+  (cytosol)
   Genes: k79_180_23

7. Fatty acid synthase  n C140, EC 2.3.1.85
   Dodecanoate (n-C12:0) + 3 H+ + Malonyl CoA + 2 NADPH → CO2 + CoA + H2O + 2 NADP+ + Tetradecanoate (n-C14:0)  (cytosol)
   Genes: k79_180_23 or k79_79_120

8. Fatty acid synthase  n C160, EC 2.3.1.85
   3 H+ + Malonyl CoA + 2 NADPH + Tetradecanoate (n-C14:0) → CO2 + CoA + H2O + Hexadecanoate (n-C16:0) + 2 NADP+  (cytosol)
   Genes: k79_180_23

9. Fatty acid synthase  n C180, EC 2.3.1.85
   3 H+ + Hexadecanoate (n-C16:0) + Malonyl CoA + 2 NADPH → CO2 + CoA + H2O + 2 NADP+ + Octadecanoate (n-C18:0)  (cytosol)
   Genes: k79_180_23

10. Fatty acid synthase  n C181
   4 H+ + Hexadecanoate (n-C16:0) + Malonyl CoA + 3 NADPH + O2 → CO2 + CoA + 3 H2O + 3 NADP+ + Octadecenoate (n-C18:1)  (cytosol)
   Genes: k79_180_23

11. Fatty acid synthase  n C161
   4 H+ + Malonyl CoA + 3 NADPH + O2 + Tetradecanoate (n-C14:0) → CO2 + CoA + 3 H2O + Hexadecenoate (n-C16:1) + 3 NADP+  (cytosol)
   Genes: k79_180_23

12. Long-Chain-Fatty-Acid Coenzyme A Ligase
   ATP + CoA + Dodecanoate (n-C12:0) → AMP + Dodecanoyl-CoA (n-C12:0CoA) + Diphosphate  (cytosol)
   Genes: k79_114_63

Subsystem: Fatty Acid Metabolism